A KEGG organism pathway
Organism: Actinobacillus pleuropneumoniae AP76 (serotype 7) (Prokaryotes > Bacteria > other Gammaproteobacteria > Actinobacillus)
Projected from a reference pathway through KEGG orthologs, so not all of it need apply to this organism.

[Reactions]
Nicotinate D-ribonucleotide <=> Deamino-NAD+. ATP + Nicotinate D-ribonucleotide <=> Diphosphate + Deamino-NAD+ (R03005, EC 2.7.7.1). Catalysed by HTH-type transcriptional regulator, transcriptional repressor of NAD biosynthesis genes: nadR (APP7_0046).
Nicotinate D-ribonucleotide => Nicotinate D-ribonucleoside. Nicotinate D-ribonucleotide + H2O <=> Nicotinate D-ribonucleoside + Orthophosphate (R03346, EC 3.1.3.5). Catalysed by 5'/3'-nucleotidase: surE (APP7_2016); 5'-nucleotidase / UDP-sugar diphosphatase: ushA (APP7_0830).
Nicotinate D-ribonucleoside <=> Nicotinate. Nicotinate D-ribonucleoside + Orthophosphate <=> Nicotinate + alpha-D-Ribose 1-phosphate + H+ (R02295, EC 2.4.2.1). Catalysed by purine-nucleoside phosphorylase: deoD (APP7_1071).
Deamino-NAD+ => Nicotinate D-ribonucleotide. Deamino-NAD+ + H2O <=> AMP + Nicotinate D-ribonucleotide (R03004, EC 3.6.1.22, 3.6.1.9). Catalysed by NAD+ diphosphatase: nudC (APP7_0086); nucleoside triphosphate diphosphatase: mazG (APP7_0675).
NAD+ => Nicotinamide D-ribonucleotide. NAD+ + H2O <=> AMP + Nicotinamide D-ribonucleotide (R00103, EC 3.6.1.22, 3.6.1.9). Catalysed by NAD+ diphosphatase: nudC; nucleoside triphosphate diphosphatase: mazG.
Nicotinamide D-ribonucleotide <=> NAD+. ATP + Nicotinamide D-ribonucleotide <=> Diphosphate + NAD+ (R00137, EC 2.7.7.1). Catalysed by HTH-type transcriptional regulator, transcriptional repressor of NAD biosynthesis genes: nadR.
NAD+ => NADP+. ATP + NAD+ <=> ADP + NADP+ (R00104, EC 2.7.1.23). Catalysed by NAD+ kinase: pnnK (APP7_0214).
NAD+ <=> NADP+. NADPH + NAD+ + H+ <=> NADP+ + NADH + H+ (R13176, EC 7.1.1.1). Catalysed by proton-translocating NAD(P)+ transhydrogenase subunit alpha: pntA (APP7_0899); proton-translocating NAD(P)+ transhydrogenase subunit beta: pntB (APP7_0898).
Nicotinamide D-ribonucleotide => Nicotinamide-beta-riboside. Nicotinamide D-ribonucleotide + H2O <=> Nicotinamide-beta-riboside + Orthophosphate (R02323, EC 3.1.3.5). Catalysed by 5'/3'-nucleotidase: surE; 5'-nucleotidase / UDP-sugar diphosphatase: ushA.
Nicotinamide-beta-riboside <=> Nicotinamide. Nicotinamide-beta-riboside + Orthophosphate <=> Nicotinamide + alpha-D-Ribose 1-phosphate (R02294, EC 2.4.2.1). Catalysed by purine-nucleoside phosphorylase: deoD.
Nicotinamide-beta-riboside => Nicotinamide D-ribonucleotide. ATP + Nicotinamide-beta-riboside <=> ADP + Nicotinamide D-ribonucleotide (R02324, EC 2.7.1.22). Catalysed by HTH-type transcriptional regulator, transcriptional repressor of NAD biosynthesis genes: nadR.

The pathway described above: Nicotinate and nicotinamide metabolism - Actinobacillus pleuropneumoniae AP76 (serotype 7)
KEGG pathway apa00760
Class: Metabolism > Metabolism of cofactors and vitamins
